One subsystem of AGORA2 Enterococcus faecalis B4568, a genome-scale metabolic model of Enterococcus faecalis B4568, version 2.01: 3 reactions.

reaction | equation | compartment | EC | gene rule | PMID
Beta-2-1 fructan degradation, extracellular | 2 H2O + Kestose (2 fru, 1 glc inulin-type fructo-oligosaccharide) -> 2 D-Fructose + D-glucose | extracellular space | 3.2.1.65 | - | -
Beta-2-1 fructan degradation, extracellular | 4 H2O + Kestopentaose (4 fru, 1 glc inulin-type fructo-oligosaccharide) -> 4 D-Fructose + D-glucose | extracellular space | 3.2.1.65 | - | -
Beta-2-1 fructan degradation, extracellular | 3 H2O + Kestotetraose (3 fru, 1 glc inulin-type fructo-oligosaccharide) -> 3 D-Fructose + D-glucose | extracellular space | 3.2.1.65 | - | -

Subsystem: Plant polysaccharide degradation